One subsystem of 1496.2355.PATRIC.KEGGprot.bhi (csbl/cdifficile_diet_interactions), a genome-scale metabolic model of an organism or community that the file does not name: 4 reactions and 4 genes.
The model file names no subsystems; reactions are grouped by the subsystem or pathway that their identifiers have in BiGG, VMH, KEGG or MetaCyc, so a group may be only a fragment of its pathway.
Identifiers like psyt:DSAG12_01122 are KEGG genes, often of other species, which seem to stand in for this genome's matching genes.

reaction | equation | compartment | EC | gene rule | PMID
Propanoyl-Coa:(Acceptor) 2,3-Oxidoreductase | Acrylyl-CoA + FADH2 => FAD + Propionyl-CoA | cytosol | 1.3.99.3 | psyt:DSAG12_01122 | -
3-aminopropanal:NAD+ oxidoreductase | 3-Aminopropanal + H2O + NAD <=> NADH + 2 H+ + beta-Alanine | cytosol | 1.2.1.-, 1.2.1.19, 1.2.1.3 | cdf:CD630_22060 | -
3-Aminopropanoate:2-oxoglutarate aminotransferase | beta-Alanine + 2-Oxoglutarate <=> L-Glutamate + 3-Oxopropanoate | cytosol | 2.6.1.19, 2.6.1.55 | cdf:CD630_21580 | -
Pantoate:Beta-Alanine Ligase (Amp-Forming) | ATP + beta-Alanine + Pantoate => PPi + AMP + 2 H+ + PAN | cytosol | 6.3.2.1 | cdf:CD630_15120 | -

Genes: psyt:DSAG12_01122, cdf:CD630_21580, cdf:CD630_22060, cdf:CD630_15120

Subsystem: beta-Alanine metabolism